Pathway: RNA degradation - Stenotrophomonas sp. SBJS02
KEGG pathway stej03018
Organism: Stenotrophomonas sp. SBJS02 (Prokaryotes > Bacteria > other Gammaproteobacteria > Stenotrophomonas)
The steps and any description are KEGG's general ones. This genome's genes are matched to them by orthology.
Class: Genetic Information Processing > Folding, sorting and degradation

Genes:
  FQS62_020280: RNA pyrophosphohydrolase [K08311; EC 3.6.1.-]
  rhlB (FQS62_020110): (GenBank) ATP-dependent RNA helicase RhlB [K03732; EC 5.6.2.7]
  eno (FQS62_008235): (GenBank) phosphopyruvate hydratase [K01689; EC 4.2.1.11]
  pnp (FQS62_015695): (GenBank) polyribonucleotide nucleotidyltransferase [K00962; EC 2.7.7.8]
  rnr (FQS62_007385): (GenBank) ribonuclease R [K12573; EC 3.1.13.1]
  FQS62_007020: DEAD/DEAH box helicase [K05592; EC 5.6.2.7]
  recQ (FQS62_017165): (GenBank) DNA helicase RecQ [K03654; EC 5.6.2.4]
  dnaK (FQS62_009085): (GenBank) molecular chaperone DnaK [K04043]
  groL (FQS62_019865): (GenBank) chaperonin GroEL [K04077; EC 5.6.1.7]
  hfq (FQS62_008320): (GenBank) RNA chaperone Hfq [K03666]
  ppk1 (FQS62_004375): (GenBank) polyphosphate kinase 1 [K00937; EC 2.7.4.1]
  ppk2 (FQS62_003875): (GenBank) polyphosphate kinase 2 [K22468; EC 2.7.4.34]
  pcnB (FQS62_008560): (GenBank) polynucleotide adenylyltransferase PcnB [K00970; EC 2.7.7.19]
